Cardiolipin Biosynthesis CL(8:0/8:0/18:0/20:0) (SMP0346002)

Organism: Mus musculus
Category: Metabolite Pathway / Metabolic

Description:
Cardiolipin (CL) is an important component of the inner mitochondrial membrane where it constitutes about 20% of the total lipid composition. It is essential for the optimal function of numerous enzymes that are involved in mitochondrial energy metabolism (Wikipedia). Cardiolipin biosynthesis occurs mainly in the mitochondria, but there also exists an alternative synthesis route for CDP-diacylglycerol that takes place in the endoplasmic reticulum. This second route may supplement this pathway. All membrane-localized enzymes are coloured dark green in the image. First, dihydroxyacetone phosphate (or glycerone phosphate) from glycolysis is used by the cytosolic enzyme glycerol-3-phosphate dehydrogenase [NAD(+)] to synthesize sn-glycerol 3-phosphate. Second, the mitochondrial outer membrane enzyme glycerol-3-phosphate acyltransferase esterifies an acyl-group to the sn-1 position of sn-glycerol 3-phosphate to form 1-acyl-sn-glycerol 3-phosphate (lysophosphatidic acid or LPA). Third, the enzyme 1-acyl-sn-glycerol-3-phosphate acyltransferase converts LPA into phosphatidic acid (PA or 1,2-diacyl-sn-glycerol 3-phosphate) by esterifying an acyl-group to the sn-2 position of the glycerol backbone. PA is then transferred to the inner mitochondrial membrane to continue cardiolipin synthesis. Fourth, magnesium-dependent phosphatidate cytidylyltransferase catalyzes the conversion of PA into CDP-diacylglycerol. Fifth, CDP-diacylglycerol--glycerol-3-phosphate 3-phosphatidyltransferase synthesizes phosphatidylglycerophosphate (PGP). Sixth, phosphatidylglycerophosphatase and protein-tyrosine phosphatase dephosphorylates PGP to form phosphatidylglycerol (PG). Last, cardiolipin synthase catalyzes the synthesis of cardiolipin by transferring a phosphatidyl group from a second CDP-diacylglycerol to PG. It requires a divalent metal cation cofactor.

Proteins:
Glycerol-3-phosphate dehydrogenase [NAD(+)], cytoplasmic (Gpd1, P13707); Glycerol-3-phosphate dehydrogenase [NAD(+)], cytoplasmic (Gpd1, Q5DTS5); 1-Acyl-sn-glycerol-3-phosphate acyltransferase epsilon (Agpat5, Q9D1E8); 1-acyl-sn-glycerol-3-phosphate acyltransferase epsilon (Agpat5, Q8CGN6); Phosphatidate cytidylyltransferase 2 (Cds2, Q99L43); Phosphatidate cytidylyltransferase 2 (Cds2, Q6NSU1); CDP-diacylglycerol--glycerol-3-phosphate 3-phosphatidyltransferase, mitochondrial (Pgs1, Q8BHF7); CDP-diacylglycerol--glycerol-3-phosphate 3-phosphatidyltransferase, mitochondrial (Pgs1, Q8R4R7); Phosphatidylglycerophosphatase and protein-tyrosine phosphatase 1 (Ptpmt1, Q66GT5); Phosphatidylglycerophosphatase and protein-tyrosine phosphatase 1 (Ptpmt1, Q9D622); Glycerol-3-phosphate acyltransferase; Cardiolipin synthase

Genes in the diagram:
Gpam, Crls1

Metabolites:
CDP-DG(18:0/20:0); Coenzyme A; Cytidine monophosphate; Cytidine triphosphate; Dihydroxyacetone phosphate; Glycerol 3-phosphate; Hydrogen Ion; LysoPA(8:0/0:0); NAD; NADH; Octanoyl-CoA; PA(8:0/8:0); PG(16:0/16:0); Phosphate; Pyrophosphate; Water

Reactions among these elements:
1. Dihydroxyacetone phosphate + NADH => Glycerol 3-phosphate + NAD; enzyme: Glycerol-3-phosphate dehydrogenase [NAD(+)], cytoplasmic (Gpd1)
2. Octanoyl-CoA + Glycerol 3-phosphate => Coenzyme A + LysoPA(8:0/0:0); enzyme: Glycerol-3-phosphate acyltransferase (Gpam)
3. LysoPA(8:0/0:0) + Octanoyl-CoA => Coenzyme A + PA(8:0/8:0); enzyme: 1-Acyl-sn-glycerol-3-phosphate acyltransferase epsilon

References:
PMID 3027100, PMID 3755721, PMID 3015943, PMID 1721057, PMID 16682971, PMID 16141072